Glycolysis / Gluconeogenesis in an organism or community that the file does not name
Subsystem of iEcDH1_1363 (pascalaldo/bigg_models_data), a genome-scale metabolic model of an organism or community that the file does not name. It holds 22 reactions and 33 genes.
The model file names no subsystems; reactions are grouped by the subsystem or pathway that their identifiers have in BiGG, VMH, KEGG or MetaCyc, so a group may be only a fragment of its pathway.

- D-Glycerate 2-phosphate <-> H2O + Phosphoenolpyruvate in the cytosol. enolase (EC 4.2.1.11), encoded by EcDH1_0909.
- ADP + H+ + Phosphoenolpyruvate -> ATP + Pyruvate in the cytosol. pyruvate kinase (EC 2.7.1.40), encoded by EcDH1_1786 or EcDH1_1966.
- CoA + NAD+ + Pyruvate -> Acetyl-CoA + CO2 + NADH in the cytosol. pyruvate dehydrogenase (EC 1.2.1, 1.2.1.51, 1.2.4.1), encoded by EcDH1_3488 and EcDH1_3487 and EcDH1_3486.
- ATP + H2O + Pyruvate -> AMP + 2 H+ + Phosphoenolpyruvate + Phosphate in the cytosol. phosphoenolpyruvate synthase (EC 2.7.9.2), encoded by EcDH1_1940.
- D-Glucose 1-phosphate + H2O -> D-Glucose + Phosphate in the periplasm. Glucose-1-phosphatase (EC 3.1.3.10), encoded by EcDH1_2640.
- D-Glycerate 2-phosphate <-> 3-Phospho-D-glycerate in the cytosol. phosphoglycerate mutase (EC 5.4.2.1, 5.4.2.11, 5.4.2.12), encoded by EcDH1_0093 or EcDH1_3602 or EcDH1_2887.
- 3-Phospho-D-glycerate + ATP <-> 3-Phospho-D-glyceroyl phosphate + ADP in the cytosol. phosphoglycerate kinase (EC 2.7.2.3), encoded by EcDH1_0767.
- Glyceraldehyde 3-phosphate + NAD+ + Phosphate <-> 3-Phospho-D-glyceroyl phosphate + H+ + NADH in the cytosol. glyceraldehyde-3-phosphate dehydrogenase (EC 1.2.1.12, 1.2.1.59), encoded by EcDH1_1863.
- D-Fructose 6-phosphate <-> Dihydroxyacetone + Glyceraldehyde 3-phosphate in the cytosol. fructose 6-phosphate aldolase (EC 4.1.2), encoded by EcDH1_2817 or EcDH1_4039.
- D-Fructose 1,6-bisphosphate <-> Dihydroxyacetone phosphate + Glyceraldehyde 3-phosphate in the cytosol. fructose-bisphosphate aldolase (EC 4.1.2.13), encoded by EcDH1_1560 or EcDH1_1869 or EcDH1_0768.
- Dihydroxyacetone phosphate <-> Glyceraldehyde 3-phosphate in the cytosol. triose-phosphate isomerase (EC 5.3.1.1), encoded by EcDH1_4066.
- D-Fructose 1,6-bisphosphate + H2O -> D-Fructose 6-phosphate + Phosphate in the cytosol. fructose-bisphosphatase (EC 3.1.3.11), encoded by EcDH1_4060 or EcDH1_3762 or EcDH1_0763.
- ATP + D-Fructose 6-phosphate -> ADP + D-Fructose 1,6-bisphosphate + H+ in the cytosol. phosphofructokinase (EC 2.7.1.11), encoded by EcDH1_4069 or EcDH1_1919.
- D-Glucose 6-phosphate <-> D-Fructose 6-phosphate in the cytosol. glucose-6-phosphate isomerase (EC 5.3.1.9), encoded by EcDH1_3972.
- D-Glucose 6-phosphate + H2O -> D-Glucose + Phosphate in the cytosol. glucose-6-phosphate phosphatase (EC 3.1.3.58, 3.1.3.9), encoded by EcDH1_2820.
- ATP + D-Glucose -> ADP + D-Glucose 6-phosphate + H+ in the cytosol. hexokinase (D-glucose:ATP) (EC 2.7.1.1, 2.7.1.2), encoded by EcDH1_1269.
- Glycogen -> branching glycogen in the cytosol. 1,4-alpha-glucan branching enzyme (glycogen -> bglycogen) (EC 2.4.1.18), encoded by EcDH1_0282.
- branching glycogen + Phosphate -> D-Glucose 1-phosphate in the cytosol. glycogen phosphorylase (EC 2.4.1.1), encoded by EcDH1_0296 or EcDH1_0286.
- ATP + D-Glucose 1-phosphate + H+ -> ADPglucose + Diphosphate in the cytosol. glucose-1-phosphate adenylyltransferase (EC 2.7.7.27), encoded by EcDH1_0284.
- ADPglucose -> ADP + Glycogen + H+ in the cytosol. glycogen synthase (ADPGlc) (EC 2.4.1.21), encoded by EcDH1_0285.
- Glycogen + Phosphate -> D-Glucose 1-phosphate in the cytosol. glycogen phosphorylase, encoded by EcDH1_0286 or EcDH1_0296.
- branching glycogen -> Glycogen in the cytosol. glycogen debranching enzyme (bglycogen -> glycogen) (EC 2.4.1.18), encoded by EcDH1_0283.

Genes: EcDH1_0909, EcDH1_2817, EcDH1_4039, EcDH1_1560, EcDH1_1869, EcDH1_0768, EcDH1_4060, EcDH1_3762, EcDH1_0763, EcDH1_2640, EcDH1_2820, EcDH1_1863, EcDH1_0282, EcDH1_0286, EcDH1_0296, EcDH1_0285, EcDH1_0283, EcDH1_0284, EcDH1_1269, EcDH1_3488, EcDH1_3487, EcDH1_3486, EcDH1_4069, EcDH1_1919, EcDH1_3972, EcDH1_0767, EcDH1_0093, EcDH1_3602, EcDH1_2887, EcDH1_1940, EcDH1_1786, EcDH1_1966, EcDH1_4066